227945.7 (emmamglass/ProbioticsAndWomensHealth): Glycerophospholipid metabolism
Organism: Lactobacillus ultunensis
9 reactions and 12 genes.
The model file names no subsystems; reactions are grouped by the subsystem or pathway that their identifiers have in BiGG, VMH, KEGG or MetaCyc, so a group may be only a fragment of its pathway.
Gene identifiers with a prefix, such as lac:LBA1265, appear to be sequence matches in KEGG and can belong to other species.

1. CTP:phosphatidate cytidyltransferase (rxn06043_c), EC 2.7.7.41
   1,2-diacyl-sn-glycerol 3-phosphate + CTP <-> CDP-diacylglycerol + PPi  (cytosol)
   Genes: lac:LBA1265

2. CDPdiacylglycerol:sn-glycerol-3-phosphate 3-phosphatidyltransferase (rxn06045_c), EC 2.7.8.5
   Glycerol-3-phosphate + CDP-diacylglycerol <-> Phosphatidylglycerophosphate + CMP + H+  (cytosol)
   Genes: lcr:LCRIS_00673

3. Glycerophosphodiester phosphodiesterase (Glycerophosphoethanolamine) (rxn29959_c), EC 3.1.4.2, 3.1.4.46
   Glycerophosphoethanolamine + H2O -> Glycerol-3-phosphate + Aminoethanol + H+  (cytosol)
   Genes: bcf:bcf_13095 or lke:WANG_1664 or lhe:lhv_0527 or lay:LAB52_02130

4. 1.1.1.8-RXN (rxn37873_c), EC 1.1.1.94
   NAD + Glycerol-3-phosphate <-> NADH + H+ + Glycerone-phosphate  (cytosol)
   Genes: lhe:lhv_0725

5. Glycerol-3-Phosphate Dehydrogenase (Nad(P)+)-(Nadp) (rxn31786_c), EC 1.1.1.94
   NADP + Glycerol-3-phosphate <-> NADPH + H+ + Glycerone-phosphate  (cytosol)
   Genes: lhe:lhv_0725

6. CTP:sn-glycerol-3-phosphate cytidylyltransferase (rxn00621_c), EC 2.7.7.39
   CTP + Glycerol-3-phosphate <-> CDPglycerol + PPi  (cytosol)
   Genes: lam:LA2_02795

7. Sn-Glycero-3-Phosphocholine Glycerophosphohydrolase (rxn33398_c), EC 3.1.4.2, 3.1.4.46
   Glycerophosphocholine + H2O -> Choline + H+ + Glycerol-3-phosphate  (cytosol)
   Genes: bcf:bcf_13095 or lke:WANG_1664 or lhe:lhv_0527 or lay:LAB52_02130

8. cardiolipin synthase (rxn07267_c), EC 2.7.8.-
   2 Phosphatidylglycerol <-> Cardiolipin + Glycerol  (cytosol)
   Genes: anr:Ana3638_18280 or lam:LA2_00690 or lac:LBA1236

9. Phsophatidyl-L-serine carboxy-lyase (rxn06090_c), EC 4.1.1.65
   ps_BS + H+ <-> Phosphatidylethanolamine + CO2  (cytosol)
   Genes: tts:Ththe16_1193